SRR9205982.asm1 (Gibbons-Lab/2021_microbiome_course_data): Glycerophospholipid metabolism
Organism: an organism or community that the file does not name
94 reactions and 12 genes.
The model file names no subsystems; reactions are grouped by the subsystem or pathway that their identifiers have in BiGG, VMH, KEGG or MetaCyc, so a group may be only a fragment of its pathway.

reaction | equation | compartment | EC | gene rule | PMID
2AACLPGT161: 2 acyl acyl carrier protein glycerophospho glycerol acyltransferase  n C160 | 2-Acyl-sn-glycero-3-phosphoglycerol (n-C16:1) + Cis-hexadec-9-enoyl-[acyl-carrier protein] (n-C16:1) -> Acyl carrier protein + Phosphatidylglycerol (dihexadec-9-enoyl, n-C16:1) | cytosol | - | k141_51_90 | -
2AACLPPEAT161: 2 acyl acyl carrier protein glycerophospho glycerol acyltransferase  n C160 | 2-Acyl-sn-glycero-3-phosphoethanolamine (n-C16:1) + Cis-hexadec-9-enoyl-[acyl-carrier protein] (n-C16:1) -> Acyl carrier protein + Phosphatidylethanolamine (dihexadec-9enoyl, n-C16:1) | cytosol | - | k141_51_90 | -
2AGPEAT120: 2-acyl-glycerophospho-ethanolamine acyltransferase (n-C12:0) | 2-Acyl-sn-glycero-3-phosphoethanolamine (n-C12:0) + ATP + Dodecanoate (n-C12:0) -> AMP + Phosphatidylethanolamine (didodecanoyl, n-C12:0) + Diphosphate | cytosol | - | k141_115_10 | -
2AGPEAT140: 2-acyl-glycerophospho-ethanolamine acyltransferase (n-C14:0) | 2-Acyl-sn-glycero-3-phosphoethanolamine (n-C14:0) + ATP + Tetradecanoate (n-C14:0) -> AMP + Phosphatidylethanolamine (ditetradecanoyl, n-C14:0) + Diphosphate | cytosol | - | k141_115_10 | -
2AGPEAT141: 2-acyl-glycerophospho-ethanolamine acyltransferase (n-C14:1) | 2-Acyl-sn-glycero-3-phosphoethanolamine (n-C14:1) + ATP + Tetradecenoate (n-C14:1) -> AMP + Phosphatidylethanolamine (ditetradec-7-enoyl, n-C14:1) + Diphosphate | cytosol | - | k141_115_10 | -
2AGPEAT160: 2-acyl-glycerophospho-ethanolamine acyltransferase (n-C16:0) | 2-Acyl-sn-glycero-3-phosphoethanolamine (n-C16:0) + ATP + Hexadecanoate (n-C16:0) -> AMP + Phosphatidylethanolamine (dihexadecanoyl, n-C16:0) + Diphosphate | cytosol | 2.3.1.40 | k141_115_10 | -
2AGPEAT161: 2-acyl-glycerophospho-ethanolamine acyltransferase (n-C16:1) | 2-Acyl-sn-glycero-3-phosphoethanolamine (n-C16:1) + ATP + Hexadecenoate (n-C16:1) -> AMP + Phosphatidylethanolamine (dihexadec-9enoyl, n-C16:1) + Diphosphate | cytosol | - | k141_115_10 | -
2AGPEAT180: 2-acyl-glycerophospho-ethanolamine acyltransferase (n-C18:0) | 2-Acyl-sn-glycero-3-phosphoethanolamine (n-C18:0) + ATP + Octadecanoate (n-C18:0) -> AMP + Phosphatidylethanolamine (dioctadecanoyl, n-C18:0) + Diphosphate | cytosol | 2.3.1.40 | k141_115_10 | -
2AGPEAT181: 2-acyl-glycerophospho-ethanolamine acyltransferase (n-C18:1) | 2-Acyl-sn-glycero-3-phosphoethanolamine (n-C18:1) + ATP + Octadecenoate (n-C18:1) -> AMP + Phosphatidylethanolamine (dioctadec-11-enoyl, n-C18:1) + Diphosphate | cytosol | - | k141_115_10 | -
2AGPGAT120: 2-acyl-glycerophospho-glycerol acyltransferase (n-C12:0) | 2-Acyl-sn-glycero-3-phosphoglycerol (n-C12:0) + ATP + Dodecanoate (n-C12:0) -> AMP + Phosphatidylglycerol (didodecanoyl, n-C12:0) + Diphosphate | cytosol | - | k141_115_10 | -
2AGPGAT141: 2-acyl-glycerophospho-glycerol acyltransferase (n-C14:1) | 2-Acyl-sn-glycero-3-phosphoglycerol (n-C14:1) + ATP + Tetradecenoate (n-C14:1) -> AMP + Phosphatidylglycerol (ditetradec-7-enoyl, n-C14:1) + Diphosphate | cytosol | - | k141_115_10 | -
2AGPGAT160: 2-acyl-glycerophospho-glycerol acyltransferase (n-C16:0) | 2-Acyl-sn-glycero-3-phosphoglycerol (n-C16:0) + ATP + Hexadecanoate (n-C16:0) -> AMP + Phosphatidylglycerol (dihexadecanoyl, n-C16:0) + Diphosphate | cytosol | - | k141_115_10 | -
CLPNS160: Cardiolipin synthase (n-C16:0) | 2 Phosphatidylglycerol (dihexadecanoyl, n-C16:0) <-> Cardiolipin (tetrahexadecanoyl, n-C16:0) + Glycerol | cytosol | - | k141_79_67 | -
CLS | CDP-1,2-dihexadecanoylglycerol + Phosphatidylglycerol (dihexadecanoyl, n-C16:0) <-> Cardiolipin (tetrahexadecanoyl, n-C16:0) + CMP + H+ | cytosol | - | - | -
2AGPGAT161: 2-acyl-glycerophospho-glycerol acyltransferase (n-C16:1) | 2-Acyl-sn-glycero-3-phosphoglycerol (n-C16:1) + ATP + Hexadecenoate (n-C16:1) -> AMP + Phosphatidylglycerol (dihexadec-9-enoyl, n-C16:1) + Diphosphate | cytosol | - | k141_115_10 | -
2AGPGAT180: 2-acyl-glycerophospho-glycerol acyltransferase (n-C18:0) | 2-Acyl-sn-glycero-3-phosphoglycerol (n-C18:0) + ATP + Octadecanoate (n-C18:0) -> AMP + Phosphatidylglycerol (dioctadecanoyl, n-C18:0) + Diphosphate | cytosol | - | k141_115_10 | -
2AGPGAT181: 2-acyl-glycerophospho-glycerol acyltransferase (n-C18:1) | 2-Acyl-sn-glycero-3-phosphoglycerol (n-C18:1) + ATP + Octadecenoate (n-C18:1) -> AMP + Phosphatidylglycerol (dioctadec-11-enoyl, n-C18:1) + Diphosphate | cytosol | - | k141_115_10 | -
ACPPAT120: Acyl-(acyl carrier protein):phosphate acyltransferase (C12:0) | Dodecanoyl-ACP (n-C12:0ACP) + H+ + Phosphate -> Acyl carrier protein + Dodecanoly-phosphate (n-C12:0) | cytosol | - | k141_60_210 or (k141_28_53 and k141_60_210) | -
APG3PAT120: Acyl-phosphate:glycerol-3-phosphate acyltransferase (C12:0) | Dodecanoly-phosphate (n-C12:0) + Glycerol 3-phosphate -> 1-dodecanoyl-sn-glycerol 3-phosphate + H+ + Phosphate | cytosol | - | k141_39_73 | -
AGPAT120: 1-tetradecanoyl-sn-glycerol 3-phosphate O-acyltransferase (n-C12:0) | 1-dodecanoyl-sn-glycerol 3-phosphate + Dodecanoyl-ACP (n-C12:0ACP) -> Acyl carrier protein + 1,2-didodecanoyl-sn-glycerol 3-phosphate | cytosol | 2.3.1.51 | k141_68_177 | -
DASYN120: CDP-diacylglycerol synthetase (n-C12:0) | CTP + H+ + 1,2-didodecanoyl-sn-glycerol 3-phosphate -> CDP-1,2-didodecanoylglycerol + Diphosphate | cytosol | 2.7.7.41 | k141_45_6 | -
PGSA120: Phosphatidylglycerol synthase (n-C12:0) | CDP-1,2-didodecanoylglycerol + Glycerol 3-phosphate -> CMP + H+ + Phosphatidylglycerophosphate (didodecanoyl, n-C12:0) | cytosol | 2.7.8.5 | - | -
ACPPAT141: Acyl-(acyl carrier protein):phosphate acyltransferase (C14:1) | H+ + Phosphate + Cis-tetradec-7-enoyl-[acyl-carrier protein] (n-C14:1) -> Acyl carrier protein + Tetradecanoyl-phosphate (n-C14:1) | cytosol | - | k141_60_210 or (k141_28_53 and k141_60_210) | -
APG3PAT141: Acyl-phosphate:glycerol-3-phosphate acyltransferase (C14:1) | Glycerol 3-phosphate + Tetradecanoyl-phosphate (n-C14:1) -> 1-tetradec-7-enoyl-sn-glycerol 3-phosphate + H+ + Phosphate | cytosol | - | k141_39_73 | -
AGPAT141: 1-tetradec-7-enoyl-sn-glycerol 3-phosphate O-acyltransferase (n-C14:1) | 1-tetradec-7-enoyl-sn-glycerol 3-phosphate + Cis-tetradec-7-enoyl-[acyl-carrier protein] (n-C14:1) -> Acyl carrier protein + 1,2-ditetradec-7-enoyl-sn-glycerol 3-phosphate | cytosol | 2.3.1.51 | k141_68_177 | -
DASYN141: CDP-diacylglycerol synthetase (n-C14:1) | CTP + H+ + 1,2-ditetradec-7-enoyl-sn-glycerol 3-phosphate -> CDP-1,2-ditetradec-7-enoylglycerol + Diphosphate | cytosol | 2.7.7.41 | k141_45_6 | -
PGSA141: Phosphatidylglycerol synthase (n-C14:1) | CDP-1,2-ditetradec-7-enoylglycerol + Glycerol 3-phosphate -> CMP + H+ + Phosphatidylglycerophosphate (ditetradec-7-enoyl, n-C14:1) | cytosol | - | - | -
ACPPAT161: Acyl-(acyl carrier protein):phosphate acyltransferase (C16:1) | H+ + Cis-hexadec-9-enoyl-[acyl-carrier protein] (n-C16:1) + Phosphate -> Acyl carrier protein + Hexadecanoyl-phosphate (n-C16:1) | cytosol | - | k141_60_210 or (k141_28_53 and k141_60_210) | -
APG3PAT161: Acyl-phosphate:glycerol-3-phosphate acyltransferase (C16:1) | Glycerol 3-phosphate + Hexadecanoyl-phosphate (n-C16:1) -> 1-hexadec-9-enoyl-sn-glycerol 3-phosphate + H+ + Phosphate | cytosol | - | k141_39_73 | -
AGPAT161: 1-hexadec-7-enoyl-sn-glycerol 3-phosphate O-acyltransferase (n-C16:1) | 1-hexadec-9-enoyl-sn-glycerol 3-phosphate + Cis-hexadec-9-enoyl-[acyl-carrier protein] (n-C16:1) -> Acyl carrier protein + 1,2-dihexadec-9-enoyl-sn-glycerol 3-phosphate | cytosol | 2.3.1.51 | k141_68_177 | -
DASYN161: CDP-diacylglycerol synthetase (n-C16:1) | CTP + H+ + 1,2-dihexadec-9-enoyl-sn-glycerol 3-phosphate -> CDP-1,2-dihexadec-9-enoylglycerol + Diphosphate | cytosol | 2.7.7.41 | k141_45_6 | -
PGSA161: Phosphatidylglycerol synthase (n-C16:1) | CDP-1,2-dihexadec-9-enoylglycerol + Glycerol 3-phosphate -> CMP + H+ + Phosphatidylglycerophosphate (dihexadec-9-enoyl, n-C16:1) | cytosol | 2.7.8.5 | - | -
DAGK140: Diacylglycerol kinase (n-C14:0) | 1,2-Diacyl-sn-glycerol (ditetradecanoyl, n-C14:0) + ATP -> ADP + H+ + 1,2-ditetradecanoyl-sn-glycerol 3-phosphate | cytosol | - | - | -
DASYN140: CDP-diacylglycerol synthetase (n-C14:0) | CTP + H+ + 1,2-ditetradecanoyl-sn-glycerol 3-phosphate -> CDP-1,2-ditetradecanoylglycerol + Diphosphate | cytosol | 2.7.7.41 | k141_45_6 | -
PGSA140: Phosphatidylglycerol synthase (n-C14:0) | CDP-1,2-ditetradecanoylglycerol + Glycerol 3-phosphate -> CMP + H+ + Phosphatidylglycerophosphate (ditetradecanoyl, n-C14:0) | cytosol | - | - | -
PGPP140: Phosphatidylglycerol phosphate phosphatase (n-C14:0) | H2O + Phosphatidylglycerophosphate (ditetradecanoyl, n-C14:0) -> Phosphatidylglycerol (ditetradecanoyl, n-C14:0) + Phosphate | cytosol | - | - | -
DAGK160: Diacylglycerol kinase (n-C16:0) | 1,2-Diacyl-sn-glycerol (dihexadecanoyl, n-C16:0) + ATP -> ADP + H+ + 1,2-dihexadecanoyl-sn-glycerol 3-phosphate | cytosol | 2.7.1.107 | k141_39_58 | -
DASYN160: CDP-diacylglycerol synthetase (n-C16:0) | CTP + H+ + 1,2-dihexadecanoyl-sn-glycerol 3-phosphate -> CDP-1,2-dihexadecanoylglycerol + Diphosphate | cytosol | 2.7.7.41 | k141_45_6 | -
PGSA160: Phosphatidylglycerol synthase (n-C16:0) | CDP-1,2-dihexadecanoylglycerol + Glycerol 3-phosphate -> CMP + H+ + Phosphatidylglycerophosphate (dihexadecanoyl, n-C16:0) | cytosol | 2.7.8.5 | - | -
DAGK180: Diacylglycerol kinase (n-C18:0) | 1,2-Diacyl-sn-glycerol (dioctadecanoyl, n-C18:0) + ATP -> ADP + H+ + 1,2-dioctadecanoyl-sn-glycerol 3-phosphate | cytosol | - | - | -
DASYN180: CDP-diacylglycerol synthetase (n-C18:0) | CTP + H+ + 1,2-dioctadecanoyl-sn-glycerol 3-phosphate -> CDP-1,2-dioctadecanoylglycerol + Diphosphate | cytosol | 2.7.7.41 | k141_45_6 | -
PGSA180: Phosphatidylglycerol synthase (n-C18:0) | CDP-1,2-dioctadecanoylglycerol + Glycerol 3-phosphate -> CMP + H+ + Phosphatidylglycerophosphate (dioctadecanoyl, n-C18:0) | cytosol | 2.7.8.5 | - | -
DAGK181: Diacylglycerol kinase (n-C18:1) | 1,2-Diacyl-sn-glycerol (dioctadec-11-enoyl, n-C18:1) + ATP -> ADP + H+ + 1,2-dioctadec-11-enoyl-sn-glycerol 3-phosphate | cytosol | - | - | -
DASYN181: CDP-diacylglycerol synthetase (n-C18:1) | CTP + H+ + 1,2-dioctadec-11-enoyl-sn-glycerol 3-phosphate -> CDP-1,2-dioctadec-11-enoylglycerol + Diphosphate | cytosol | 2.7.7.41 | k141_45_6 | -
PGSA181: Phosphatidylglycerol synthase (n-C18:1) | CDP-1,2-dioctadec-11-enoylglycerol + Glycerol 3-phosphate -> CMP + H+ + Phosphatidylglycerophosphate (dioctadec-11-enoyl, n-C18:1) | cytosol | 2.7.8.5 | - | -
PGPP120pp: Phosphatidylglycerol phosphate phosphatase (periplasm, n-C14:0) | H2O + Phosphatidylglycerophosphate (didodecanoyl, n-C12:0) -> Phosphatidylglycerol (didodecanoyl, n-C12:0) + Phosphate | periplasm | 3.1.3.27 | - | -
CLPNS120pp: Cardiolipin synthase (periplasmic, n-C12:0) | 2 Phosphatidylglycerol (didodecanoyl, n-C12:0) <-> Cardiolipin (tetradodecanoyl, n-C12:0) + Glycerol | periplasm | - | k141_60_311 or k141_79_67 | -
CLPNH120pp: Cardiolipin hydrolase (periplasm, n-C12:0) | Cardiolipin (tetradodecanoyl, n-C12:0) + H2O -> H+ + 1,2-didodecanoyl-sn-glycerol 3-phosphate + Phosphatidylglycerol (didodecanoyl, n-C12:0) | periplasm | - | - | -
PLIPA2A120pp: Phospholipase A2 (phosphatidate, n-C12:0) (periplasm) | H2O + 1,2-didodecanoyl-sn-glycerol 3-phosphate -> 1-dodecanoyl-sn-glycerol 3-phosphate + Dodecanoate (n-C12:0) + H+ | periplasm | 3.1.1.4 | - | -
LPLIPAL1A120pp: Lysophospholipase L1 (2-acylglycerophosphotidate, n-C12:0) (periplasm) | 1-dodecanoyl-sn-glycerol 3-phosphate + H2O -> Dodecanoate (n-C12:0) + Glycerol 3-phosphate + H+ | periplasm | 3.1.1.5 | - | -
PLIPA1G120pp: Phospholipase A1 (phosphatidylglycerol, n-C12:0) (periplasm) | H2O + Phosphatidylglycerol (didodecanoyl, n-C12:0) -> 2-Acyl-sn-glycero-3-phosphoglycerol (n-C12:0) + Dodecanoate (n-C12:0) + H+ | periplasm | - | - | -
CLPNS140pp: Cardiolipin synthase (periplasmic, n-C14:0) | 2 Phosphatidylglycerol (ditetradecanoyl, n-C14:0) <-> Cardiolipin (tetratetradecanoyl, n-C14:0) + Glycerol | periplasm | - | k141_60_311 or k141_79_67 | -
CLPNH140pp: Cardiolipin hydrolase (periplasm, n-C14:0) | Cardiolipin (tetratetradecanoyl, n-C14:0) + H2O -> H+ + 1,2-ditetradecanoyl-sn-glycerol 3-phosphate + Phosphatidylglycerol (ditetradecanoyl, n-C14:0) | periplasm | - | - | -
PAPA140pp: Phosphatidate phosphatase (periplasmic, n-C14:0) | H2O + 1,2-ditetradecanoyl-sn-glycerol 3-phosphate -> 1,2-Diacyl-sn-glycerol (ditetradecanoyl, n-C14:0) + Phosphate | periplasm | - | - | -
CLPNS141pp: Cardiolipin synthase (periplasmic, n-C14:1) | 2 Phosphatidylglycerol (ditetradec-7-enoyl, n-C14:1) <-> Cardiolipin (tetratetradec-7-enoyl, n-C14:1) + Glycerol | periplasm | - | k141_60_311 or k141_79_67 | -
CLPNH141pp: Cardiolipin hydrolase (periplasm, n-C14:1) | Cardiolipin (tetratetradec-7-enoyl, n-C14:1) + H2O -> H+ + 1,2-ditetradec-7-enoyl-sn-glycerol 3-phosphate + Phosphatidylglycerol (ditetradec-7-enoyl, n-C14:1) | periplasm | - | - | -
PLIPA2A141pp: Phospholipase A2 (phosphatidate, n-C14:1) (periplasm) | H2O + 1,2-ditetradec-7-enoyl-sn-glycerol 3-phosphate -> 1-tetradec-7-enoyl-sn-glycerol 3-phosphate + H+ + Tetradecenoate (n-C14:1) | periplasm | 3.1.1.4 | - | -
LPLIPAL1A141pp: Lysophospholipase L1 (2-acylglycerophosphotidate, n-C14:1) (periplasm) | 1-tetradec-7-enoyl-sn-glycerol 3-phosphate + H2O -> Glycerol 3-phosphate + H+ + Tetradecenoate (n-C14:1) | periplasm | 3.1.1.5 | - | -
PLIPA1G141pp: Phospholipase A1 (phosphatidylglycerol, n-C14:1) (periplasm) | H2O + Phosphatidylglycerol (ditetradec-7-enoyl, n-C14:1) -> 2-Acyl-sn-glycero-3-phosphoglycerol (n-C14:1) + H+ + Tetradecenoate (n-C14:1) | periplasm | - | - | -
CLPNS160pp: Cardiolipin synthase (periplasmic, n-C16:0) | 2 Phosphatidylglycerol (dihexadecanoyl, n-C16:0) <-> Cardiolipin (tetrahexadecanoyl, n-C16:0) + Glycerol | periplasm | - | k141_60_311 or k141_79_67 | -
CLPNH160pp: Cardiolipin hydrolase (periplasm, n-C16:0) | Cardiolipin (tetrahexadecanoyl, n-C16:0) + H2O -> H+ + 1,2-dihexadecanoyl-sn-glycerol 3-phosphate + Phosphatidylglycerol (dihexadecanoyl, n-C16:0) | periplasm | - | - | -
PAPA160pp: Phosphatidate phosphatase (periplasmic, n-C16:0) | H2O + 1,2-dihexadecanoyl-sn-glycerol 3-phosphate -> 1,2-Diacyl-sn-glycerol (dihexadecanoyl, n-C16:0) + Phosphate | periplasm | 3.1.3.4 | - | -
PLIPA1G160pp: Phospholipase A1 (phosphatidylglycerol, n-C16:0) (periplasm) | H2O + Phosphatidylglycerol (dihexadecanoyl, n-C16:0) -> 2-Acyl-sn-glycero-3-phosphoglycerol (n-C16:0) + H+ + Hexadecanoate (n-C16:0) | periplasm | - | - | -
CLPNS161pp: Cardiolipin synthase (periplasmic, n-C16:1) | 2 Phosphatidylglycerol (dihexadec-9-enoyl, n-C16:1) <-> Cardiolipin (tetrahexadec-9-enoyl, n-C16:1) + Glycerol | periplasm | - | k141_60_311 or k141_79_67 | -
CLPNH161pp: Cardiolipin hydrolase (periplasm, n-C16:1) | Cardiolipin (tetrahexadec-9-enoyl, n-C16:1) + H2O -> H+ + 1,2-dihexadec-9-enoyl-sn-glycerol 3-phosphate + Phosphatidylglycerol (dihexadec-9-enoyl, n-C16:1) | periplasm | - | - | -
PLIPA2A161pp: Phospholipase A2 (phosphatidate, n-C16:1) (periplasm) | H2O + 1,2-dihexadec-9-enoyl-sn-glycerol 3-phosphate -> 1-hexadec-9-enoyl-sn-glycerol 3-phosphate + H+ + Hexadecenoate (n-C16:1) | periplasm | - | - | -
LPLIPAL1A161pp: Lysophospholipase L1 (2-acylglycerophosphotidate, n-C16:1) (periplasm) | 1-hexadec-9-enoyl-sn-glycerol 3-phosphate + H2O -> Glycerol 3-phosphate + H+ + Hexadecenoate (n-C16:1) | periplasm | - | - | -
PLIPA1G161pp: Phospholipase A1 (phosphatidylglycerol, n-C16:1) (periplasm) | H2O + Phosphatidylglycerol (dihexadec-9-enoyl, n-C16:1) -> 2-Acyl-sn-glycero-3-phosphoglycerol (n-C16:1) + H+ + Hexadecenoate (n-C16:1) | periplasm | - | - | -
CLPNS180pp: Cardiolipin synthase (periplasmic, n-C18:0) | 2 Phosphatidylglycerol (dioctadecanoyl, n-C18:0) <-> Cardiolipin (tetraoctadecanoyl, n-C18:0) + Glycerol | periplasm | - | k141_60_311 or k141_79_67 | -
CLPNH180pp: Cardiolipin hydrolase (periplasm, n-C18:0) | Cardiolipin (tetraoctadecanoyl, n-C18:0) + H2O -> H+ + 1,2-dioctadecanoyl-sn-glycerol 3-phosphate + Phosphatidylglycerol (dioctadecanoyl, n-C18:0) | periplasm | - | - | -
PAPA180pp: Phosphatidate phosphatase (periplasmic, n-C18:0) | H2O + 1,2-dioctadecanoyl-sn-glycerol 3-phosphate -> 1,2-Diacyl-sn-glycerol (dioctadecanoyl, n-C18:0) + Phosphate | periplasm | - | - | -
PLIPA1G180pp: Phospholipase A1 (phosphatidylglycerol, n-C18:0) (periplasm) | H2O + Phosphatidylglycerol (dioctadecanoyl, n-C18:0) -> 2-Acyl-sn-glycero-3-phosphoglycerol (n-C18:0) + H+ + Octadecanoate (n-C18:0) | periplasm | - | - | -
CLPNS181pp: Cardiolipin synthase (periplasmic, n-C18:1) | 2 Phosphatidylglycerol (dioctadec-11-enoyl, n-C18:1) <-> Cardiolipin (tetraoctadec-11-enoyl, n-C18:1) + Glycerol | periplasm | - | k141_60_311 or k141_79_67 | -
CLPNH181pp: Cardiolipin hydrolase (periplasm, n-C18:1) | Cardiolipin (tetraoctadec-11-enoyl, n-C18:1) + H2O -> H+ + 1,2-dioctadec-11-enoyl-sn-glycerol 3-phosphate + Phosphatidylglycerol (dioctadec-11-enoyl, n-C18:1) | periplasm | - | - | -
PAPA181pp: Phosphatidate phosphatase (periplasmic, n-C18:1) | H2O + 1,2-dioctadec-11-enoyl-sn-glycerol 3-phosphate -> 1,2-Diacyl-sn-glycerol (dioctadec-11-enoyl, n-C18:1) + Phosphate | periplasm | - | - | -
PLIPA1G181pp: Phospholipase A1 (phosphatidylglycerol, n-C18:1) (periplasm) | H2O + Phosphatidylglycerol (dioctadec-11-enoyl, n-C18:1) -> 2-Acyl-sn-glycero-3-phosphoglycerol (n-C18:1) + H+ + Octadecenoate (n-C18:1) | periplasm | - | - | -
PGPP140pp: Phosphatidylglycerol phosphate phosphatase (periplasm, n-C14:0) | H2O + Phosphatidylglycerophosphate (ditetradecanoyl, n-C14:0) -> Phosphatidylglycerol (ditetradecanoyl, n-C14:0) + Phosphate | periplasm | - | - | -
PGPP141pp: Phosphatidylglycerol phosphate phosphatase (periplasm, n-C14:1) | H2O + Phosphatidylglycerophosphate (ditetradec-7-enoyl, n-C14:1) -> Phosphatidylglycerol (ditetradec-7-enoyl, n-C14:1) + Phosphate | periplasm | - | - | -
PGPP160pp: Phosphatidylglycerol phosphate phosphatase (periplasm, n-C16:0) | H2O + Phosphatidylglycerophosphate (dihexadecanoyl, n-C16:0) -> Phosphatidylglycerol (dihexadecanoyl, n-C16:0) + Phosphate | periplasm | 3.1.3.27 | - | -
PGPP161pp: Phosphatidylglycerol phosphate phosphatase (periplasm, n-C16:1) | H2O + Phosphatidylglycerophosphate (dihexadec-9-enoyl, n-C16:1) -> Phosphatidylglycerol (dihexadec-9-enoyl, n-C16:1) + Phosphate | periplasm | 3.1.3.27 | - | -
PGPP180pp: Phosphatidylglycerol phosphate phosphatase (periplasm, n-C18:0) | H2O + Phosphatidylglycerophosphate (dioctadecanoyl, n-C18:0) -> Phosphatidylglycerol (dioctadecanoyl, n-C18:0) + Phosphate | periplasm | 3.1.3.27 | - | -
PGPP181pp: Phosphatidylglycerol phosphate phosphatase (periplasm, n-C18:1) | H2O + Phosphatidylglycerophosphate (dioctadec-11-enoyl, n-C18:1) -> Phosphatidylglycerol (dioctadec-11-enoyl, n-C18:1) + Phosphate | periplasm | 3.1.3.27 | - | -
PLIPA1E120pp: Phospholipase A1 (phosphatidylethanolamine, n-C12:0) (periplasm) | H2O + Phosphatidylethanolamine (didodecanoyl, n-C12:0) -> 2-Acyl-sn-glycero-3-phosphoethanolamine (n-C12:0) + Dodecanoate (n-C12:0) + H+ | periplasm | - | - | -
PLIPA1E140pp: Phospholipase A1 (phosphatidylethanolamine, n-C14:0) (periplasm) | H2O + Phosphatidylethanolamine (ditetradecanoyl, n-C14:0) -> 2-Acyl-sn-glycero-3-phosphoethanolamine (n-C14:0) + H+ + Tetradecanoate (n-C14:0) | periplasm | - | - | -
PLIPA1E141pp: Phospholipase A1 (phosphatidylethanolamine, n-C14:1) (periplasm) | H2O + Phosphatidylethanolamine (ditetradec-7-enoyl, n-C14:1) -> 2-Acyl-sn-glycero-3-phosphoethanolamine (n-C14:1) + H+ + Tetradecenoate (n-C14:1) | periplasm | - | - | -
PLIPA1E160pp: Phospholipase A1 (phosphatidylethanolamine, n-C16:0) (periplasm) | H2O + Phosphatidylethanolamine (dihexadecanoyl, n-C16:0) -> 2-Acyl-sn-glycero-3-phosphoethanolamine (n-C16:0) + H+ + Hexadecanoate (n-C16:0) | periplasm | 3.1.1.32 | - | -
PLIPA1E161pp: Phospholipase A1 (phosphatidylethanolamine, n-C16:1) (periplasm) | H2O + Phosphatidylethanolamine (dihexadec-9enoyl, n-C16:1) -> 2-Acyl-sn-glycero-3-phosphoethanolamine (n-C16:1) + H+ + Hexadecenoate (n-C16:1) | periplasm | - | - | -
PLIPA1E180pp: Phospholipase A1 (phosphatidylethanolamine, n-C18:0) (periplasm) | H2O + Phosphatidylethanolamine (dioctadecanoyl, n-C18:0) -> 2-Acyl-sn-glycero-3-phosphoethanolamine (n-C18:0) + H+ + Octadecanoate (n-C18:0) | periplasm | 3.1.1.32 | - | -
PLIPA1E181pp: Phospholipase A1 (phosphatidylethanolamine, n-C18:1) (periplasm) | H2O + Phosphatidylethanolamine (dioctadec-11-enoyl, n-C18:1) -> 2-Acyl-sn-glycero-3-phosphoethanolamine (n-C18:1) + H+ + Octadecenoate (n-C18:1) | periplasm | - | - | -
G3PAT120: Glycerol-3-phosphate acyltransferase (C12:0) | Dodecanoyl-ACP (n-C12:0ACP) + Glycerol 3-phosphate -> 1-dodecanoyl-sn-glycerol 3-phosphate + Acyl carrier protein | cytosol | 2.3.1.15 | k141_28_53 or k141_60_210 | -
G3PAT141: Glycerol-3-phosphate acyltransferase (C14:1) | Glycerol 3-phosphate + Cis-tetradec-7-enoyl-[acyl-carrier protein] (n-C14:1) -> 1-tetradec-7-enoyl-sn-glycerol 3-phosphate + Acyl carrier protein | cytosol | 2.3.1.15 | k141_28_53 | -
G3PAT161: Glycerol-3-phosphate acyltransferase (C16:1) | Glycerol 3-phosphate + Cis-hexadec-9-enoyl-[acyl-carrier protein] (n-C16:1) -> 1-hexadec-9-enoyl-sn-glycerol 3-phosphate + Acyl carrier protein | cytosol | 2.3.1.15 | k141_28_53 or k141_39_73 or k141_60_210 | -
G3PD1ir: Glycerol 3 phosphate dehydrogenase  NAD | Dihydroxyacetone phosphate + H+ + NADH <-> Glycerol 3-phosphate + NAD+ | cytosol | 1.1.1.8, 1.1.1.94 | k141_5_208 | -
G3PD4: Glycerol 3 phosphate dehydrogenase  menaquinone 7 | Glycerol 3-phosphate + Menaquinone 7 -> Dihydroxyacetone phosphate + Menaquinol 7 | cytosol | - | k141_45_75 | -